Path2Models BMID000000141605: Biosynthesis of ansamycins
Organism: Fervidobacterium nodosum (strain ATCC 35602 / DSM 5306 / Rt17-B1)
1 reaction and 1 gene.
The model assigns no subsystems; reactions are grouped by the KEGG pathway of their KEGG reaction, so a group may be only a fragment of its pathway. Arrows are two-way because the pipeline did not curate directions.

1. sedoheptulose-7-phosphate:D-glyceraldehyde-3-phosphate glycolaldehydetransferase, EC 2.2.1.-, 2.2.1.1
   sedoheptulose 7-phosphate(2-) + 1-deoxy-1-imino-D-erythrose 4-phosphate <=> 3-amino-3-deoxy-D-fructose 6-phosphate + D-ribose 5-phosphate  (intracellular)
   Genes: Fnod_1680